iYL1228 strain model KP12781, a genome-scale metabolic model of Klebsiella pneumoniae strain KP12781: subsystems with one or two reactions

- Glycerol → 3-Hydroxypropanal + H2O in the cytosol. Glycerol dehydratase (EC 4.2.1.30), encoded by (dhaB3 [KPN_03487] and dhaB2 [KPN_03488] and dhaB1 [KPN_03489]) or (pduD [KPN_03206] and pduC [KPN_03205] and pduE [KPN_03207]).
- 3-Hydroxypropanal + H+ + NADH → 1,3-Propanediol + NAD+ in the cytosol. 1,3-propanediol dehydrogenase (EC 1.1.1.202), encoded by dhaT [KPN_03491].
Subsystem: Glycerolipid Metabolism

- 2-Oxoglutarate + L-Alanine ⇌ L-Glutamate + Pyruvate in the cytosol. L-alanine transaminase (EC 2.6.1.2), no gene assigned.
Subsystem: Amino acid, ala

- Benzoate [extracellular space] ⇌ Benzoate [cytosol]. Benzoate transport (diffusion), encoded by KPN_SPONT.
- Protoheme C34H30FeN4O4 [periplasm] → Protoheme C34H30FeN4O4 [extracellular space]. Protoheme transport irreversible out via diffusion (periplasm to extracellular), no gene assigned.
Subsystem: Tranport

- D-Alanine + FAD + H2O → FADH2 + Ammonium + Pyruvate in the cytosol. D-Amino acid dehydrogenase (EC 1.4.99.1), encoded by dadA [KPN_02309].
Subsystem: Alanine Aspartate Metabolism

- 2-Dehydro-3-deoxy-D-gluconate [periplasm] + H+ [periplasm] ⇌ 2-Dehydro-3-deoxy-D-gluconate [cytosol] + H+ [cytosol]. 2-dehydro-3-deoxy-D-gluconate transport via proton symport, reversible (periplasm), encoded by KPN_01123.
Subsystem: Tranport, Inner Membrane

- Ethanolamine [extracellular space] ⇌ Ethanolamine [cytosol]. Ethanolamine transport via diffusion  extracellular, encoded by KPN_02768.
Subsystem: Transport, Extracellular

- ATP C10H12N5O13P3 + L-Glutamate + Ammonium → ADP C10H12N5O10P2 + L-Glutamine + H+ + Phosphate in the cytosol. Glutamine synthetase (EC 6.3.1.2), encoded by glnA [KPN_04178] or KPN_01021.
Subsystem: Glutamate metabolism

- Glyoxylate + H+ + NADH → Glycolate C2H3O3 + NAD+ in the cytosol. Glycolate dehydrogenase (NAD) (EC 1.1.1.26, 1.1.1.29, 1.1.1.79), encoded by ycdW [KPN_01056].
- Glyoxylate + H+ + NADPH → Glycolate C2H3O3 + NADP+ in the cytosol. Glycolate dehydrogenase (NADP) (EC 1.1.1.79), encoded by ycdW [KPN_01056].
Subsystem: Glyoxylate Metabolism

- Guanine [periplasm] ⇌ Guanine [cytosol]. Guanine transport via diffusion (periplasm), encoded by KPN_01664.
Subsystem: Purine Metabolism, Transport

- H+ + D-Lactaldehyde + NADH → (R)-Propane-1,2-diol + NAD+ in the cytosol. Lacaldehyde reductase (R-propane-1,2-diol forming) (EC 1.1.1.77), encoded by fucO [KPN_03150].
- H+ + L-Lactaldehyde + NADH → (S)-Propane-1,2-diol + NAD+ in the cytosol. Lacaldehyde reductase (S-propane-1,2-diol forming) (EC 1.1.1.77), encoded by fucO [KPN_03150].
Subsystem: Glycerolipid metabolism

- 5-Amino-6-(5'-phosphoribitylamino)uracil + H2O → 4-(1-D-Ribitylamino)-5-aminouracil + Phosphate in the cytosol. Pyrimidine phosphatase (EC 3.1.3.-, 3.1.3.104), encoded by aceK [KPN_04397].
Subsystem: Riboflavin Metabolism

- H+ [periplasm] + Thymine C5H6N2O2 [cytosol] → H+ [cytosol] + Thymine C5H6N2O2 [periplasm]. Thymine transport out via proton antiport (periplasm), no gene assigned.
Subsystem: Nucleotide Metabolism

- H2O + Thiamin → 4-Amino-5-hydroxymethyl-2-methylpyrimidine + 4-Methyl-5-(2-hydroxyethyl)-thiazole + H+ in the cytosol. Thiaminase (EC 3.5.99.2), encoded by KPN_01799.
Subsystem: Thiamine Metabolism

- 2-Oxoglutarate + L-Tryptophan ⇌ L-Glutamate + Indolepyruvate C11H8NO3 in the cytosol. Tryptophan transaminase (EC 2.6.1.27), encoded by KPN_01365 or tyrB [KPN_04441].
Subsystem: Tryptophan metabolism

- H2O + 2 H+ + Urea CH4N2O → CO2 + 2 Ammonium in the cytosol. Urease (EC 3.5.1.5), encoded by KPN_03466 and KPN_03467 and KPN_03465.
Subsystem: Urea Cycle